Phenylpropanoid biosynthesis in Halomicrobium mukohataei (strain ATCC 700874 / DSM 12286 / JCM 9738 / NCIMB 13541)
Subsystem of Path2Models BMID000000141790, a genome-scale metabolic model of Halomicrobium mukohataei (strain ATCC 700874 / DSM 12286 / JCM 9738 / NCIMB 13541). It holds 3 reactions and 1 gene.
The model assigns no subsystems; reactions are grouped by the KEGG pathway of their KEGG reaction, so a group may be only a fragment of its pathway. Arrows are two-way because the pipeline did not curate directions.

- 4-hydroxycinnamyl alcohol <-> p-hydroxyphenyl lignin in the intracellular. Donor:hydrogen-peroxide oxidoreductase (EC 1.11.1.21, 1.11.1.7), encoded by katG.
- coniferol <-> guaiacyl lignin in the intracellular. Donor:hydrogen-peroxide oxidoreductase (EC 1.11.1.21, 1.11.1.7), encoded by katG.
- sinapyl alcohol <-> syringal lignin in the intracellular. Donor:hydrogen-peroxide oxidoreductase (EC 1.11.1.21, 1.11.1.7), encoded by katG.